AGORA2 Escherichia coli DEC7B: Peptide metabolism
Organism: Escherichia coli DEC7B
18 reactions and 10 genes.

1. Hydrolysis of L-alanyl-L-aspartate, EC 3.4.11.23
   L-alanyl-L-aspartate + H2O <-> L-alanine + L-aspartate  (cytosol)
   Genes: (WP_001018194.1 or ECDEC7B_RS22825) or ECDEC7B_RS02620 or ECDEC7B_RS11785 or ECDEC7B_RS18705 or ECDEC7B_RS22455 or ECDEC7B_RS19500 or (WP_000133580.1 or ECDEC7B_RS11130) or (ECDEC7B_RS19500 or ECDEC7B_RS02415)

2. Hydrolysis of L-alanyl-L-glutamine, EC 3.4.11.23
   L-alanyl-L-glutamine + H2O <-> L-alanine + L-glutamine  (cytosol)
   Genes: (WP_001018194.1 or ECDEC7B_RS22825) or ECDEC7B_RS02620 or ECDEC7B_RS11785 or ECDEC7B_RS18705 or ECDEC7B_RS22455 or ECDEC7B_RS19500 or (ECDEC7B_RS11130 or WP_000133580.1) or (ECDEC7B_RS02415 or ECDEC7B_RS19500)

3. Hydrolysis of L-alanyl-L-glutamate, EC 3.4.11.23
   L-alanyl-L-glutamate + H2O <-> L-alanine + L-glutamate  (cytosol)
   Genes: (WP_001018194.1 or ECDEC7B_RS22825) or ECDEC7B_RS02620 or ECDEC7B_RS11785 or ECDEC7B_RS18705 or ECDEC7B_RS22455 or ECDEC7B_RS19500 or (WP_000133580.1 or ECDEC7B_RS11130) or (ECDEC7B_RS19500 or ECDEC7B_RS02415)

4. Hydrolysis of L-alanylglycine, EC 3.4.11.23
   L-alanylglycine + H2O <-> L-alanine + Glycine  (cytosol)
   Genes: (WP_001018194.1 or ECDEC7B_RS22825) or ECDEC7B_RS02620 or ECDEC7B_RS11785 or ECDEC7B_RS18705 or ECDEC7B_RS22455 or ECDEC7B_RS19500 or (ECDEC7B_RS11130 or WP_000133580.1) or (ECDEC7B_RS02415 or ECDEC7B_RS19500)

5. Hydrolysis of L-alanyl-L-histidine, EC 3.4.11.23
   L-alanyl-L-histidine + H2O <-> L-alanine + L-histidine  (cytosol)
   Genes: (WP_001018194.1 or ECDEC7B_RS22825) or ECDEC7B_RS02620 or ECDEC7B_RS11785 or ECDEC7B_RS18705 or ECDEC7B_RS22455 or ECDEC7B_RS19500 or (ECDEC7B_RS11130 or WP_000133580.1) or (ECDEC7B_RS02415 or ECDEC7B_RS19500)

6. Hydrolysis of L-alanyl-L-leucine, EC 3.4.11.23
   L-alanyl-L-leucine + H2O <-> L-alanine + L-leucine  (cytosol)
   Genes: (ECDEC7B_RS22825 or WP_001018194.1) or ECDEC7B_RS02620 or ECDEC7B_RS11785 or ECDEC7B_RS18705 or ECDEC7B_RS22455 or ECDEC7B_RS19500 or (ECDEC7B_RS11130 or WP_000133580.1) or (ECDEC7B_RS19500 or ECDEC7B_RS02415)

7. Hydrolysis of L-alanyl-L-threonine, EC 3.4.11.23
   L-alanyl-L-threonine + H2O <-> L-alanine + L-threonine  (cytosol)
   Genes: (WP_001018194.1 or ECDEC7B_RS22825) or ECDEC7B_RS02620 or ECDEC7B_RS11785 or ECDEC7B_RS18705 or ECDEC7B_RS22455 or ECDEC7B_RS19500 or (ECDEC7B_RS11130 or WP_000133580.1) or (ECDEC7B_RS02415 or ECDEC7B_RS19500)

8. Hydrolysis of L-methionyl-L-alanine, EC 3.4.11.23
   H2O + L-methionyl-L-alanine <-> L-alanine + L-methionine  (cytosol)
   Genes: (ECDEC7B_RS22825 or WP_001018194.1) or ECDEC7B_RS02620 or ECDEC7B_RS11785 or ECDEC7B_RS18705 or ECDEC7B_RS22455 or ECDEC7B_RS19500 or (ECDEC7B_RS11130 or WP_000133580.1) or (ECDEC7B_RS02415 or ECDEC7B_RS19500)

9. Hydrolysis of Glycyl-L-methionine, EC 3.4.11.23
   Glycyl-L-methionine + H2O <-> Glycine + L-methionine  (cytosol)
   Genes: (ECDEC7B_RS22825 or WP_001018194.1) or ECDEC7B_RS02620 or ECDEC7B_RS11785 or ECDEC7B_RS18705 or ECDEC7B_RS22455 or ECDEC7B_RS19500 or (ECDEC7B_RS11130 or WP_000133580.1) or (ECDEC7B_RS02415 or ECDEC7B_RS19500)

10. Hydrolysis of Glycyl-L-asparagine, EC 3.4.11.23
   Glycyl-L-asparagine + H2O <-> L-asparagine + Glycine  (cytosol)
   Genes: (ECDEC7B_RS22825 or WP_001018194.1) or ECDEC7B_RS02620 or ECDEC7B_RS11785 or ECDEC7B_RS18705 or ECDEC7B_RS22455 or ECDEC7B_RS19500 or (ECDEC7B_RS11130 or WP_000133580.1) or (ECDEC7B_RS02415 or ECDEC7B_RS19500)

11. Hydrolysis of Glycyl-L-aspartate, EC 3.4.11.23
   Glycyl-L-aspartate + H2O <-> L-aspartate + Glycine  (cytosol)
   Genes: (WP_001018194.1 or ECDEC7B_RS22825) or ECDEC7B_RS02620 or ECDEC7B_RS11785 or ECDEC7B_RS18705 or ECDEC7B_RS22455 or ECDEC7B_RS19500 or (WP_000133580.1 or ECDEC7B_RS11130) or (ECDEC7B_RS19500 or ECDEC7B_RS02415)

12. Hydrolysis of Glycyl-L-glutamine, EC 3.4.11.23
   Glycyl-L-glutamine + H2O <-> L-glutamine + Glycine  (cytosol)
   Genes: (WP_001018194.1 or ECDEC7B_RS22825) or ECDEC7B_RS02620 or ECDEC7B_RS11785 or ECDEC7B_RS18705 or ECDEC7B_RS22455 or ECDEC7B_RS19500 or (WP_000133580.1 or ECDEC7B_RS11130) or (ECDEC7B_RS19500 or ECDEC7B_RS02415)

13. Hydrolysis of Glycyl-L-glutamate, EC 3.4.11.23
   Glycyl-L-glutamate + H2O <-> L-glutamate + Glycine  (cytosol)
   Genes: (ECDEC7B_RS22825 or WP_001018194.1) or ECDEC7B_RS02620 or ECDEC7B_RS11785 or ECDEC7B_RS18705 or ECDEC7B_RS22455 or ECDEC7B_RS19500 or (ECDEC7B_RS11130 or WP_000133580.1) or (ECDEC7B_RS19500 or ECDEC7B_RS02415)

14. Hydrolysis of Glycylleucine, EC 3.4.11.2
   Glycylleucine + H2O <-> Glycine + L-leucine  (cytosol)
   Genes: (ECDEC7B_RS22825 or WP_001018194.1) or ECDEC7B_RS02620 or ECDEC7B_RS11785 or ECDEC7B_RS18705 or ECDEC7B_RS22455 or ECDEC7B_RS19500 or (ECDEC7B_RS11130 or WP_000133580.1) or (ECDEC7B_RS02415 or ECDEC7B_RS19500)

15. Hydrolysis of Glycylphenylalanine, EC 3.4.11.2
   Glycylphenylalanine + H2O <-> Glycine + L-phenylalanine  (cytosol)
   Genes: (WP_001018194.1 or ECDEC7B_RS22825) or ECDEC7B_RS02620 or ECDEC7B_RS11785 or ECDEC7B_RS18705 or ECDEC7B_RS22455 or ECDEC7B_RS19500 or (WP_000133580.1 or ECDEC7B_RS11130) or (ECDEC7B_RS02415 or ECDEC7B_RS19500)

16. Hydrolysis of Prolylglycine, EC 3.4.13.18
   Glycylproline + H2O <-> Glycine + L-proline  (cytosol)
   Genes: (ECDEC7B_RS22825 or WP_001018194.1) or ECDEC7B_RS02620 or ECDEC7B_RS11785 or ECDEC7B_RS18705 or ECDEC7B_RS22455 or ECDEC7B_RS19500 or (WP_000133580.1 or ECDEC7B_RS11130) or (ECDEC7B_RS19500 or ECDEC7B_RS02415)

17. Hydrolysis of Glycyl-L-tyrosine, EC 3.4.11.23
   Glycyl-L-tyrosine + H2O <-> Glycine + L-tyrosine  (cytosol)
   Genes: (WP_001018194.1 or ECDEC7B_RS22825) or ECDEC7B_RS02620 or ECDEC7B_RS11785 or ECDEC7B_RS18705 or ECDEC7B_RS22455 or ECDEC7B_RS19500 or (ECDEC7B_RS11130 or WP_000133580.1) or (ECDEC7B_RS19500 or ECDEC7B_RS02415)

18. Gly-Cys aminopeptidase
   Gly-Cys + H2O -> L-cysteine + Glycine  (cytosol)
   Genes: (WP_001018194.1 or ECDEC7B_RS22825) or ECDEC7B_RS02620 or ECDEC7B_RS11785 or ECDEC7B_RS18705 or ECDEC7B_RS22455 or ECDEC7B_RS19500 or (WP_000133580.1 or ECDEC7B_RS11130) or (ECDEC7B_RS19500 or ECDEC7B_RS02415)